One subsystem of KBase model GCF_000195755.1, a genome-scale metabolic model of Nitratidesulfovibrio vulgaris str. Hildenborough: 7 reactions and 4 genes.
The model file names no subsystems; reactions are grouped by the subsystem or pathway that their identifiers have in BiGG, VMH, KEGG or MetaCyc, so a group may be only a fragment of its pathway.

1. Undecaprenyl-diphosphate phosphohydrolase, EC 3.6.1.27
   H2O + Bactoprenyl diphosphate → Phosphate + 2 H+ + Undecaprenylphosphate  (cytosol)
   Genes: DVU1660

2. UDPMurAc(oyl-L-Ala-D-gamma-Glu-L-Lys-D-Ala-D-Ala):undecaprenyl-phosphate phospho-N-acetylmuramoyl-pentapeptide-transferase, EC 2.7.8.13
   Undecaprenylphosphate + UDPMurAc(oyl-L-Ala-D-gamma-Glu-L-Lys-D-Ala-D-Ala) ⇌ UMP + MurAc(oyl-L-Ala-D-gamma-Glu-L-Lys-D-Ala-D-Ala)-diphospho- undecaprenol  (cytosol)
   Genes: DVU2507

3. UDP-N-acetylmuramoyl-L-alanyl-gamma-D-glutamyl-meso-2,6-diaminopimeloyl-D-alanyl-D-alanine:undecaprenyl-phosphate phospho-N-acetylmuramoyl-pentapeptide-transferase, EC 2.7.8.13
   Undecaprenylphosphate + UDP-N-acetylmuramoyl-L-alanyl-D-glutamyl-6-carboxy-L-lysyl-D-alanyl- D-alanine ⇌ UMP + Undecaprenyl-diphospho-N-acetylmuramoyl-L-alanyl-D-glutamyl-meso-2-6-diaminopimeloyl-D-alanyl-D-alanine  (cytosol)
   Genes: DVU2507

4. UDP-N-acetyl-D-glucosamine:undecaprenyl-diphospho-N-acetylmuramoyl-L-alanyl-gamma-D-glutamyl-meso-2,6-diaminopimeloyl-D-alanyl-D-alanine 4-beta-N-acetylglucosaminlytransferase, EC 2.4.1.227
   UDP-N-acetylglucosamine + Undecaprenyl-diphospho-N-acetylmuramoyl-L-alanyl-D-glutamyl-meso-2-6-diaminopimeloyl-D-alanyl-D-alanine ⇌ UDP + Undecaprenyl-diphospho-N-acetylmuramoyl--N-acetylglucosamine-L-ala-D-glu-meso-2-6-diaminopimeloyl-D-ala-D-ala  (cytosol)
   Genes: DVU2504

5. Undecaprenyl-diphospho-N-acetylmuramoyl-(N-acetylglucosamine)-, EC 6.3.1.2
   ATP + NH3 + Undecaprenyl-diphospho-N-acetylmuramoyl--N-acetylglucosamine-L-ala-D-glu-meso-2-6-diaminopimeloyl-D-ala-D-ala → ADP + Phosphate + H+ + Undecaprenyl-diphospho-N-acetylmuramoyl-(N-acetylglucosamine)-L-alanyl-D-glutaminyl-meso-2,6-diaminopimeloyl-D-alanyl-D-alanine  (cytosol)
   Genes: DVU3392

6. UDP-N-acetyl-D-glucosamine:N-acetyl-alpha-D-muramyl(oyl-L-Ala-gamma-D-Glu-L-Lys-D-Ala-D-Ala)-diphosphoundecaprenol 4-beta-N-acetylglucosaminlytransferase, EC 2.4.1.227
   UDP-N-acetylglucosamine + MurAc(oyl-L-Ala-D-gamma-Glu-L-Lys-D-Ala-D-Ala)-diphospho- undecaprenol ⇌ UDP + Undecaprenyl-diphospho-N-acetylmuramoyl-(N-acetylglucosamine)-L-alanyl-gamma-D-glutamyl-L-lysyl-D-alanyl-D-alanine  (cytosol)
   Genes: DVU2504

7. Undecaprenyl-diphospho-N-acetylmuramoyl-(N-acetylglucosamine)-L-alanyl-gamma-D-glutamyl-L-lysyl-D-alanyl-D-alanine:ammonia ligase (ADP-forming), EC 6.3.5.-
   ATP + NH3 + Undecaprenyl-diphospho-N-acetylmuramoyl-(N-acetylglucosamine)-L-alanyl-gamma-D-glutamyl-L-lysyl-D-alanyl-D-alanine → ADP + Phosphate + H+ + Undecaprenyl-diphospho-N-acetylmuramoyl-(N-acetylglucosamine)-L-alanyl-D-isoglutaminyl-L-lysyl-D-alanyl-D-alanine  (cytosol)
   Genes: DVU3392

Genes: DVU2504, DVU2507, DVU3392, DVU1660

Subsystem: Peptidoglycan biosynthesis